One subsystem of SRR9219895.asm1 (Gibbons-Lab/2021_microbiome_course_data), a genome-scale metabolic model of an organism or community that the file does not name: 15 reactions and 19 genes.
The model file names no subsystems; reactions are grouped by the subsystem or pathway that their identifiers have in BiGG, VMH, KEGG or MetaCyc, so a group may be only a fragment of its pathway.

- Aminoacetone + H+ + Nicotinamide adenine dinucleotide - reduced <-> 1-Aminopropan-2-ol + Nicotinamide adenine dinucleotide in the cytosol. Aminopropanol dehydrogenase reversible (EC 1.1.1.75, 2.3.1.37), encoded by k141_171_100.
- L-Aspartate + ATP <-> 4-Phospho-L-aspartate + ADP in the cytosol. Aspartate kinase (EC 2.7.2.4), encoded by k141_152_5 or k141_171_13 or k141_98_30.
- L-Aspartate 4-semialdehyde + Nicotinamide adenine dinucleotide phosphate + Phosphate <-> 4-Phospho-L-aspartate + H+ + Nicotinamide adenine dinucleotide phosphate - reduced in the cytosol. Aspartate-semialdehyde dehydrogenase (EC 1.2.1.11), encoded by k141_171_12.
- L-Allo-threonine + Nicotinamide adenine dinucleotide phosphate <-> L-2-Amino-3-oxobutanoate + H+ + Nicotinamide adenine dinucleotide phosphate - reduced in the cytosol. L-allo-threonine dehydrogenase (EC 1.1.1.381), encoded by k141_176_8 or k141_95_66.
- L-Homoserine + Nicotinamide adenine dinucleotide phosphate <-> L-Aspartate 4-semialdehyde + H+ + Nicotinamide adenine dinucleotide phosphate - reduced in the cytosol. Homoserine dehydrogenase (NADPH) (EC 1.1.1.3), encoded by k141_171_13 or k141_98_30.
- L-Aspartate 4-semialdehyde + Pyruvate -> 2,3-Dihydrodipicolinate + 2 H2O + H+ in the cytosol. Dihydrodipicolinate synthase, encoded by k141_171_9.
- 2,3-Dihydrodipicolinate + H+ + Nicotinamide adenine dinucleotide phosphate - reduced -> Nicotinamide adenine dinucleotide phosphate + 2,3,4,5-Tetrahydrodipicolinate in the cytosol. Dihydrodipicolinate reductase (NADPH) (EC 1.3.1.26), encoded by k141_171_10.
- H2O + Succinyl-CoA + 2,3,4,5-Tetrahydrodipicolinate -> Coenzyme A + N-Succinyl-2-L-amino-6-oxoheptanedioate in the cytosol. Tetrahydrodipicolinate succinylase (EC 2.3.1.117), encoded by k141_171_11.
- 2-Oxoglutarate + N-Succinyl-LL-2,6-diaminoheptanedioate <-> L-Glutamate + N-Succinyl-2-L-amino-6-oxoheptanedioate in the cytosol. Succinyldiaminopimelate transaminase (EC 2.6.1.17), encoded by k141_171_15 or k141_17_29.
- ATP + L-Homoserine -> ADP + H+ + O-Phospho-L-homoserine in the cytosol. Homoserine kinase (EC 2.7.1.39), encoded by k141_187_15.
- H2O + N-Succinyl-LL-2,6-diaminoheptanedioate -> LL-2,6-Diaminoheptanedioate + Succinate in the cytosol. Succinyl-diaminopimelate desuccinylase (EC 3.5.1.18), encoded by k141_197_4 or k141_33_84 or k141_85_41.
- LL-2,6-Diaminoheptanedioate <-> Meso-2,6-Diaminoheptanedioate in the cytosol. Diaminopimelate epimerase (EC 5.1.1.7), encoded by k141_171_8.
- Meso-2,6-Diaminoheptanedioate + H+ -> CO2 + L-Lysine in the cytosol. Diaminopimelate decarboxylase (EC 4.1.1.20), encoded by k141_171_7.
- L-Threonine -> Acetaldehyde + Glycine in the cytosol. Threonine aldolase (EC 4.1.2.48, 4.1.2.5), encoded by k141_154_19.
- L-Allo-threonine -> Acetaldehyde + Glycine in the cytosol. L-allo-Threonine Aldolase, encoded by k141_154_19.

Genes: k141_171_100, k141_171_12, k141_152_5, k141_171_13, k141_98_30, k141_176_8, k141_95_66, k141_171_7, k141_171_8, k141_171_10, k141_171_9, k141_187_15, k141_197_4, k141_33_84, k141_85_41, k141_171_15, k141_17_29, k141_171_11, k141_154_19

Subsystem: Threonine and Lysine Metabolism